Path2Models BMID000000142140: Starch and sucrose metabolism
Organism: Dactylococcopsis salina PCC 8305
19 reactions and 16 genes.
The model assigns no subsystems; reactions are grouped by the KEGG pathway of their KEGG reaction, so a group may be only a fragment of its pathway. Arrows are two-way because the pipeline did not curate directions.

1. alpha-D-Glucose 6-phosphate ketol-isomerase, EC 5.3.1.9
   beta-D-fructofuranose 6-phosphate(2-) ⇌ alpha-D-glucose 6-phosphate(2-)  (intracellular)
   Genes: Dacsa_2085
   KEGG R02740

2. alpha-D-Glucose 1-phosphate 1,6-phosphomutase, EC 5.4.2.10, 5.4.2.2, 5.4.2.5, 5.4.2.6, 5.4.2.8
   alpha-D-glucose 6-phosphate(2-) ⇌ alpha-D-glucose 1-phosphate(2-)  (intracellular)
   Genes: Dacsa_2418
   KEGG R00959

3. ATP:alpha-D-glucose-1-phosphate adenylyltransferase, EC 2.7.7.27
   H(+) + ATP + alpha-D-glucose 1-phosphate(2-) ⇌ diphosphate(3-) + ADP-D-glucose  (intracellular)
   Genes: Dacsa_0867
   KEGG R00948

4. ADP-glucose:1,4-alpha-D-glucan 4-alpha-D-glucosyltransferase, EC 2.4.1.21
   linear maltodextrin + ADP ⇌ ADP-D-glucose + linear maltodextrin  (intracellular)
   Genes: Dacsa_0712
   KEGG R02421, R06049

5. 1,4-alpha-D-Glucan:1,4-alpha-D-glucan 6-alpha-D-(1,4-alpha-D-glucano)-transferase, EC 2.4.1.18
   linear maltodextrin ⇌ starch  (intracellular)
   Genes: Dacsa_2360
   KEGG R02110, R06186

6. 1,4-alpha-D-Glucan:orthophosphate alpha-D-glucosyltransferase, EC 2.4.1.1
   linear maltodextrin + alpha-D-glucose 1-phosphate(2-) ⇌ starch + phosphate  (intracellular)
   Genes: Dacsa_0430
   KEGG R02111, R06185

7. R09995
   alpha,alpha-trehalose ⇌ starch  (intracellular)
   Genes: Dacsa_2421
   KEGG R09995

8. 1,4-alpha-D-Glucan:1,4-alpha-D-glucan 4-alpha-D-glycosyltransferase, EC 2.4.1.25
   maltose ⇌ D-glucopyranose + linear maltodextrin  (intracellular)
   Genes: Dacsa_2732 or Dacsa_1887
   KEGG R05196, R06069

9. ATP:alpha-D-glucose 6-phosphotransferase, EC 2.7.1.1, 2.7.1.2
   H(+) + alpha-D-glucose 6-phosphate(2-) + ADP ⇌ ATP + alpha-D-glucose  (intracellular)
   Genes: Dacsa_0442 or Dacsa_2113
   KEGG R01786

10. sucrose alpha-glucohydrolase, EC 3.2.1.20, 3.2.1.21, 3.2.1.22, 3.2.1.26, 3.2.1.48
   sucrose + H2O ⇌ beta-D-fructofuranose + alpha-D-glucose  (intracellular)
   Genes: Dacsa_1887
   KEGG R00802, R06088

11. D-Glucoside glucohydrolase, EC 3.2.1.21
   H2O + D-glucoside ⇌ a primary alcohol + alpha-D-glucose  (intracellular)
   Genes: Dacsa_1006
   KEGG R03527

12. maltose glucohydrolase, EC 3.2.1.20
   maltose + H2O ⇌ 2 alpha-D-glucose  (intracellular)
   Genes: Dacsa_1887 or Dacsa_2732
   KEGG R00028, R06084

13. alpha-D-Glucose 6-phosphate phosphohydrolase, EC 3.1.3.9
   H2O + alpha-D-glucose 6-phosphate(2-) ⇌ phosphate + alpha-D-glucose  (intracellular)
   Genes: Dacsa_0442 or Dacsa_2113
   KEGG R01788

14. ATP:D-fructose 6-phosphotransferase, EC 2.7.1.1, 2.7.1.4
   H(+) + ADP + beta-D-fructofuranose 6-phosphate(2-) ⇌ beta-D-fructofuranose + ATP  (intracellular)
   Genes: Dacsa_2426
   KEGG R00760, R00867

15. UDP-glucose:D-fructose 2-alpha-D-glucosyltransferase, EC 2.4.1.13
   H(+) + sucrose + UDP ⇌ beta-D-fructofuranose + UDP-D-glucose(2-)  (intracellular)
   Genes: Dacsa_2708
   KEGG R00806, R06036

16. UDP-glucose:NAD+ 6-oxidoreductase, EC 1.1.1.22
   H2O + UDP-D-glucose(2-) + 2 NAD(+) ⇌ 3 H(+) + 2 NADH(2-) + UDP-alpha-D-glucuronate(3-)  (intracellular)
   Genes: Dacsa_2257
   KEGG R00286

17. UDP-glucose:glycogen 4-alpha-D-glucosyltransferase, EC 2.4.1.12
   UDP + Cellulose ⇌ UDP-D-glucose(2-) + Cellulose  (intracellular)
   Genes: Dacsa_3133
   KEGG R02889, R06023

18. 1,4-beta-D-Glucan glucohydrolase, EC 3.2.1.21
   H2O + Cellulose ⇌ beta-D-glucose + Cellulose  (intracellular)
   Genes: Dacsa_1006
   KEGG R02887, R06077

19. cellobiose glucohydrolase, EC 3.2.1.21
   H2O + cellobiose ⇌ 2 beta-D-glucose  (intracellular)
   Genes: Dacsa_1006
   KEGG R00026

Genes: Dacsa_2085, Dacsa_2418, Dacsa_0442, Dacsa_2113, Dacsa_2257, Dacsa_2426, Dacsa_1006, Dacsa_1887, Dacsa_2708, Dacsa_3133, Dacsa_0867, Dacsa_2360, Dacsa_2732, Dacsa_0430, Dacsa_0712, Dacsa_2421